# Glycerophospholipid metabolism - Pseudomonas aeruginosa PAO1-VE13
KEGG pathway paev00564
Organism: Pseudomonas aeruginosa PAO1-VE13 (Prokaryotes > Bacteria > other Gammaproteobacteria > Pseudomonas)
Projected from a reference pathway through KEGG orthologs, so not all of it need apply to this organism.
Class: Metabolism > Lipid metabolism

## Reactions
1,2-Diacyl-sn-glycerol => Phosphatidate. ATP + 1,2-Diacyl-sn-glycerol <=> ADP + Phosphatidate (R02240, EC 2.7.1.107). Catalysed by diacylglycerol kinase (ATP): N297_3727.
Phosphatidylcholine => Choline phosphate + 1,2-Diacyl-sn-glycerol. Phosphatidylcholine + H2O <=> 1,2-Diacyl-sn-glycerol + Choline phosphate (R01312, EC 3.1.4.3). Catalysed by phospholipase C: N297_3438.
sn-Glycerol 3-phosphate <=> Glycerone phosphate. sn-Glycerol 3-phosphate + NAD+ <=> Glycerone phosphate + NADH + H+ (R00842, EC 1.1.1.94). Catalysed by glycerol-3-phosphate dehydrogenase (NAD(P)+): N297_1659.
1-Acyl-sn-glycerol 3-phosphate => Phosphatidate. Phosphatidate + CoA <=> 1-Acyl-sn-glycerol 3-phosphate + Acyl-CoA (R02241, EC 2.3.1.51). Catalysed by 1-acyl-sn-glycerol-3-phosphate acyltransferase: N297_5.
sn-Glycerol 3-phosphate <=> Glycerone phosphate. sn-Glycerol 3-phosphate + NADP+ <=> Glycerone phosphate + NADPH + H+ (R00844, EC 1.1.1.94). Catalysed by glycerol-3-phosphate dehydrogenase (NAD(P)+): N297_1659.
sn-Glycerol 3-phosphate <=> Glycerone phosphate. sn-Glycerol 3-phosphate + FAD <=> Glycerone phosphate + FADH2 (R00848, EC 1.1.5.3). Catalysed by glycerol-3-phosphate dehydrogenase: N297_1531, N297_3131, N297_3708.
sn-Glycerol 3-phosphate => 1-Acyl-sn-glycerol 3-phosphate. sn-Glycerol 3-phosphate + Acyl-CoA <=> 1-Acyl-sn-glycerol 3-phosphate + CoA (R00851, EC 2.3.1.15). Catalysed by glycerol-3-phosphate O-acyltransferase: plsB (N297_3797).
sn-Glycerol 3-phosphate => 1-Acyl-sn-glycerol 3-phosphate. Acyl phosphate + sn-Glycerol 3-phosphate <=> 1-Acyl-sn-glycerol 3-phosphate + Orthophosphate (R12241, EC 2.3.1.275). Catalysed by acyl phosphate:glycerol-3-phosphate acyltransferase: plsY (N297_596).
Phosphatidylethanolamine => Ethanolamine phosphate + 1,2-Diacyl-sn-glycerol. Phosphatidylethanolamine + H2O <=> 1,2-Diacyl-sn-glycerol + Ethanolamine phosphate (R02052, EC 3.1.4.3). Catalysed by phospholipase C: N297_3438.
Phosphatidylglycerol => 1,2-Diacyl-sn-glycerol + 1,2-Diacyl-sn-glycerol. Phosphatidylglycerol + H2O <=> 1,2-Diacyl-sn-glycerol + sn-Glycerol 3-phosphate (R02027, EC 3.1.4.3). Catalysed by phospholipase C: N297_3438.

## Modules complete in this genome
Phosphatidylethanolamine (PE) biosynthesis, PA => PS => PE (M00093)
